Terpenoid backbone biosynthesis in an organism or community that the file does not name
Subsystem of Methylocystis_sp (SergioBordel/ModelsMethanotrophs), a genome-scale metabolic model of an organism or community that the file does not name. It holds 14 reactions and 10 genes.
The model file names no subsystems; reactions are grouped by the subsystem or pathway that their identifiers have in BiGG, VMH, KEGG or MetaCyc, so a group may be only a fragment of its pathway.

1. dimethyallyl diphosphate:NADP+ oxidoreductase (rxn04996_c0), EC 1.17.1.2
   NADPH + H+ + 1-Hydroxy-2-methyl-2-butenyl 4-diphosphate -> H2O + NADP + DMAPP  (cytosol_0)
   Genes: 6666666.293523.peg.1063

2. Dimethylallyl-diphosphate:isopentenyl-diphosphate (rxn01213_c0), EC 2.5.1.1
   Isopentenyldiphosphate + DMAPP -> PPi + H+ + Geranyldiphosphate  (cytosol_0)

3. Geranyl-diphosphate:isopentenyl-diphosphate geranyltrans-transferase (rxn01466_c0), EC 2.5.1.10
   Isopentenyldiphosphate + Geranyldiphosphate -> PPi + H+ + Farnesyldiphosphate  (cytosol_0)

4. trans trans Farnesyl diphosphate isopentenyl diphosphate farnesyltranstransferase (rxn01486_c0), EC 2.5.1.29
   Isopentenyldiphosphate + Farnesyldiphosphate -> PPi + H+ + Geranylgeranyl diphosphate  (cytosol_0)
   Genes: 6666666.293523.peg.2206 or 6666666.293523.peg.2205 or 6666666.293523.peg.386 or 6666666.293523.peg.2204

5. Undecaprenyl diphosphate synthase (rxn09345_c0), EC 2.5.1.31
   8 Isopentenyldiphosphate + Farnesyldiphosphate <-> 8 PPi + 8 H+ + Bactoprenyl diphosphate  (cytosol_0)
   Genes: 6666666.293523.peg.3751

6. 2E 6E farnesyl diphosphate isopentenyl diphosphate farnesyltranstransferase adding 3 isopentenyl units (rxn13477_c0), EC 2.5.1.83
   3 Isopentenyldiphosphate + Farnesyldiphosphate -> 3 PPi + 3 H+ + all-trans-Hexaprenyl diphosphate  (cytosol_0)

7. 1-Deoxy-D-xylulose-5-phosphate isomeroreductase (rxn03958_c0), EC 1.1.1.267
   NADP + 2-C-methyl-D-erythritol4-phosphate <-> NADPH + H+ + 1-deoxy-D-xylulose5-phosphate  (cytosol_0)
   Genes: 6666666.293523.peg.3753

8. 1-hydroxy-2-methyl-2-(E)-butenyl 4-diphosphate reductase (dmpp) (rxn08352_c0), EC 1.17.1.2
   NADH + H+ + 1-Hydroxy-2-methyl-2-butenyl 4-diphosphate -> H2O + NAD + DMAPP  (cytosol_0)
   Genes: 6666666.293523.peg.1063

9. ATP:(R)-mevalonate 5-phosphotransferase (rxn01607_c0), EC 2.7.1.36
   ATP + Mevalonic acid <-> ADP + H+ + 5-phosphomevalonate  (cytosol_0)
   Genes: 6666666.293523.peg.2564

10. isopentenyl diphosphate NAD plus oxidoreductase (rxn08756_c0), EC 1.17.1.2
   NADH + H+ + 1-Hydroxy-2-methyl-2-butenyl 4-diphosphate -> H2O + NAD + Isopentenyldiphosphate  (cytosol_0)
   Genes: 6666666.293523.peg.1063

11. CTP: 2-C-Methyl-D-erythritol 4-phosphate cytidylyltransferase (rxn03907_c0), EC 2.7.7.60
   CTP + 2-C-methyl-D-erythritol4-phosphate <-> PPi + 4--cytidine5-diphospho-2-C-methyl-D-erythritol  (cytosol_0)
   Genes: 6666666.293523.peg.626

12. ATP 4 Cytidine 5 diphospho 2 C methyl D erythritol 2 phosphotransferase (rxn03908_c0), EC 2.7.1.148
   ATP + 4--cytidine5-diphospho-2-C-methyl-D-erythritol <-> ADP + H+ + 2-phospho-4--cytidine5-diphospho-2-C-methyl-D-erythritol  (cytosol_0)
   Genes: 6666666.293523.peg.801

13. 2 Phospho 4 cytidine 5 diphospho 2 C methyl D erythritol CMP lyase cyclizing (rxn03910_c0), EC 4.6.1.12
   2-phospho-4--cytidine5-diphospho-2-C-methyl-D-erythritol <-> CMP + 2-C-methyl-D-erythritol2-4-cyclodiphosphate  (cytosol_0)
   Genes: 6666666.293523.peg.626

14. isopentenyl-diphosphate:NAD(P)+ oxidoreductase (rxn04113_c0), EC 1.17.1.2
   NADPH + H+ + 1-Hydroxy-2-methyl-2-butenyl 4-diphosphate -> H2O + NADP + Isopentenyldiphosphate  (cytosol_0)
   Genes: 6666666.293523.peg.1063